The Consensus Genome-Scale Metabolic Model of Yeast (hongzhonglu/digital_cell_course): One carbon pool by folate
Organism: Saccharomyces cerevisiae S288C
3 reactions and 3 genes.

1. 5,10-methylenetetrahydrofolate reductase (NADPH), EC 1.5.1.20
   5,10-methylenetetrahydrofolate + H+ + NADPH -> 5-methyltetrahydrofolate + NADP(+)  (cytoplasm)
   Genes: MET13 [YGL125W] or MET12 [YPL023C]
   Evidence: PMID 21623372
   KEGG R01224; MetaNetX MNXR101752
   Note: model.S(601,63) curated (PR #222)

2. methylenetetrahydrofolate dehydrogenase (NADP), EC 1.5.1.5, 3.5.4.9, 6.3.4.3
   5,10-methylenetetrahydrofolate + NADP(+) <-> 5,10-methenyl-THF + NADPH  (cytoplasm)
   Genes: ADE3 [YGR204W]
   KEGG R01220; MetaNetX MNXR101749

3. methenyltetrahydrofolate cyclohydrolase, EC 1.5.1.5, 3.5.4.9, 6.3.4.3
   5,10-methenyl-THF + H2O <-> 10-formyl-THF + H+  (cytoplasm)
   Genes: ADE3 [YGR204W]
   KEGG R01655; MetaNetX MNXR101748

Genes: MET13, MET12, ADE3